Klebsiella_oxytoca_Metacyc (JunGeng/Microbiota-D3): glycolysis I (from glucose 6-phosphate)
Organism: Klebsiella oxytoca
12 reactions and 22 genes.

reaction | equation | compartment | EC | gene rule | PMID
2,3-bisphosphoglycerate-dependent phosphoglycerate mutase | 2-phospho-D-glycerate <=> 3-phospho-D-glycerate | system | 5.4.2.11 | gpmA | -
2,3-bisphosphoglycerate-independent phosphoglycerate mutase;2,3-bisphosphoglycerate-dependent phosphoglycerate mutase;cofactor-independent phosphoglycerate mutase | 2-phospho-D-glycerate <=> 3-phospho-D-glycerate | system | 5.4.2.12 | WP_014227235.1 | -
phosphoglycerate kinase;3-phosphoglycerate kinase | ATP + 3-phospho-D-glycerate <=> ADP + 3-phospho-D-glyceroyl-phosphate | system | 2.7.2.3 | WP_004125049.1 | -
glyceraldehyde-3-phosphate dehydrogenase;NAD-dependent glyceraldehyde-3-phosphate dehydrogenase;NAD+-dependent glyceraldehyde-3-phosphate dehydrogenase;glyceraldehyde 3-phosphate dehydrogenase | D-glyceraldehyde 3-phosphate + NAD+ + phosphate <=> 3-phospho-D-glyceroyl-phosphate + NADH + H+ | system | 1.2.1.12 | WP_004138295.1 or WP_004850532.1 | -
enolase;phosphoglycerate enolase;phosphopyruvate hydratase | 2-phospho-D-glycerate <=> phosphoenolpyruvate + H2O | system | 4.2.1.11 | WP_004124327.1 or WP_047722638.1 | -
phosphoenolpyruvate synthetase;pyruvate, water dikinase | ATP + pyruvate + H2O <=> AMP + phosphoenolpyruvate + 2 H+ + phosphate | system | 2.7.9.2 | WP_047723648.1 | -
pyruvate kinase | ADP + phosphoenolpyruvate + H+ => ATP + pyruvate | system | 2.7.1.40 | WP_004119183.1 or WP_047723544.1 | -
phosphohexose isomerase;phosphoglucose isomerase;glucose-6-phosphate isomerase;Glucose-6-phosphate isomerase;glucose 6-phosphate isomerase | D-glucose-6-phosphate <=> beta-D-fructofuranose 6-phosphate | system | 5.3.1.9 | WP_047722736.1 | -
6-phosphofructokinase;6-phosphofructose kinase | ATP + beta-D-fructofuranose 6-phosphate => ADP + beta-D-fructose 1,6-bisphosphate + H+ | system | 2.7.1.11 | WP_004127238.1 or WP_004855882.1 or WP_032694070.1 | -
fructose-1,6-bisphosphatase;fructose 1,6-bisphosphatase;fructose-1,6-biphosphate phosphatase | beta-D-fructose 1,6-bisphosphate + H2O => beta-D-fructofuranose 6-phosphate + phosphate | system | 3.1.3.11 | WP_004098053.1 or WP_014227259.1 or WP_014228141.1 or WP_025108127.1 | -
fructose-bisphosphate aldolase;fructose-1,6-bisphosphate aldolase;D-fructose-1,6-bisphosphate D-glyceraldehyde-3-phosphate-lyase (glycerone-phosphate-forming);fructose bisphosphate aldolase;D-fructose 1,6-bisphosphate aldolase | beta-D-fructose 1,6-bisphosphate <=> glycerone phosphate + D-glyceraldehyde 3-phosphate | system | 4.1.2.13 | WP_004851066.1 or WP_004852587.1 or WP_009654956.1 | -
triose phosphate isomerase;D-glyceraldehyde-3-phosphate aldose-ketose-isomerase;triosephosphate isomerase;triose-phosphate isomerase | D-glyceraldehyde 3-phosphate <=> glycerone phosphate | system | 5.3.1.1 | tpiA | -

Genes: gpmA, WP_004138295.1, WP_004850532.1, WP_004098053.1, WP_014227259.1, WP_014228141.1, WP_025108127.1, WP_004851066.1, WP_004852587.1, WP_009654956.1, WP_004127238.1, WP_004855882.1, WP_032694070.1, WP_014227235.1, WP_004124327.1, WP_047722638.1, tpiA, WP_004125049.1, WP_047722736.1, WP_047723648.1, WP_004119183.1, WP_047723544.1